A KEGG organism pathway
Organism: Neomoorella humiferrea (Prokaryotes > Bacteria > Clostridia > Neomoorella)
Genes are placed on KEGG's reference pathway by orthology. The organism may not use every step.
Only part of this genome's gene assignments is listed here. (part 4 of 4)

[Further reactions]
* L-Glutamate <=> D-Glutamate (R00260, EC 5.1.1.3). Catalysed by glutamate racemase: murI (MHLNE_04930).
* 2-Oxoglutarate <=> L-Glutamate. 2 L-Glutamate + NADP+ <=> L-Glutamine + 2-Oxoglutarate + NADPH + H+ (R00114, EC 1.4.1.13). Catalysed by glutamate synthase (NADPH) small chain: gltD.
* (4R)-4-Hydroxy-2-oxoglutarate <=> L-erythro-4-Hydroxyglutamate. L-erythro-4-Hydroxyglutamate + 2-Oxoglutarate <=> (4R)-4-Hydroxy-2-oxoglutarate + L-Glutamate (R05052, EC 2.6.1.1). Catalysed by aspartate aminotransferase: MHLNE_14880.
* Glyoxylate <=> Glycolate. Glycolate + Acceptor <=> Glyoxylate + Reduced acceptor (R00476, EC 1.1.99.14). Catalysed by glycolate dehydrogenase iron-sulfur subunit: lutA_1.
* Hydroxypyruvate <=> 2-Hydroxy-3-oxopropanoate (R01394, EC 5.3.1.22). Catalysed by hydroxypyruvate isomerase: hyi (MHLNE_05170).
* Ammonia <=> Hydroxylamine. Ammonia + NAD+ + H2O <=> Hydroxylamine + NADH + H+ (R00143, EC 1.7.99.1). Catalysed by hydroxylamine reductase: hcp (MHLNE_01530).
* Acetate <=> Acetyl adenylate. ATP + Acetate <=> Diphosphate + Acetyl adenylate (R00316, EC 6.2.1.1). Catalysed by acetyl-CoA synthetase: acsA.
* Acetyl adenylate <=> Acetyl-CoA. Acetyl adenylate + CoA <=> AMP + Acetyl-CoA (R00236, EC 6.2.1.1). Catalysed by acetyl-CoA synthetase: acsA.
* alpha-D-Ribose 1,2-cyclic phosphate 5-phosphate <=> D-Ribose 1,5-bisphosphate. alpha-D-Ribose 1,2-cyclic phosphate 5-phosphate + H2O <=> D-Ribose 1,5-bisphosphate (R10205, EC 3.1.4.55). Catalysed by phosphoribosyl 1,2-cyclic phosphate phosphodiesterase: phnP (MHLNE_10300).
* Acetyl phosphate <=> Acetate. Acetyl phosphate + H2O <=> Acetate + Orthophosphate (R00317, EC 3.6.1.7). Catalysed by acylphosphatase: acyP (MHLNE_12800).
* Pyruvate <=> (S)-Lactate. (S)-Lactate + NAD+ <=> Pyruvate + NADH + H+ (R00703, EC 1.1.1.27). Catalysed by L-lactate dehydrogenase: ldh (MHLNE_18340).
* L-Cysteate <=> 3-Sulfopyruvate. L-Cysteate + 2-Oxoglutarate <=> 3-Sulfopyruvate + L-Glutamate (R02433, EC 2.6.1.1). Catalysed by aspartate aminotransferase: MHLNE_14880.
* D-Alanine <=> D-Alanyl-D-alanine. ATP + 2 D-Alanine <=> ADP + Orthophosphate + D-Alanyl-D-alanine (R01150, EC 6.3.2.4). Catalysed by D-alanine-D-alanine ligase: ddlB (MHLNE_12030).
* 3-Sulfinylpyruvate <=> 3-Sulfino-L-alanine. 3-Sulfino-L-alanine + 2-Oxoglutarate <=> 3-Sulfinylpyruvate + L-Glutamate (R02619, EC 2.6.1.1). Catalysed by aspartate aminotransferase: MHLNE_14880.
* L-Cysteine + [Enzyme]-cysteine <=> [Enzyme]-S-sulfanylcysteine. [Enzyme]-cysteine + L-Cysteine <=> [Enzyme]-S-sulfanylcysteine + L-Alanine (R07460, EC 2.8.1.7). Catalysed by cysteine desulfurase: iscS_1 (MHLNE_01920), iscS_2 (MHLNE_16850).
* Mercaptopyruvate <=> L-Cysteine. L-Cysteine + 2-Oxoglutarate <=> Mercaptopyruvate + Glutamate (R00896, EC 2.6.1.1). Catalysed by aspartate aminotransferase: MHLNE_14880.
* Phosphoenolpyruvate <=> Pyruvate. Nucleoside triphosphate + Pyruvate <=> NDP + Phosphoenolpyruvate (R02320, EC 2.7.1.40). Catalysed by pyruvate kinase: pyk.
* Oxaloacetate <=> Pyruvate. Oxaloacetate + 2 Sodium cation <=> Pyruvate + CO2 + 2 Sodium cation (R12212, EC 7.2.4.2). Catalysed by oxaloacetate decarboxylase (Na+ extruding) subunit alpha: oadA (MHLNE_15310).
* 2-Oxoglutarate <=> Succinyl-CoA. 2-Oxoglutarate + CoA + NAD+ <=> Succinyl-CoA + CO2 + NADH + H+ (R08549, EC 1.2.1.105). Catalysed by dihydrolipoyl dehydrogenase: lpd.
* D-Glutamate <=> D-Glutamine. D-Glutamine + H2O <=> D-Glutamate + Ammonia (R01579, EC 3.5.1.2). Catalysed by phosphoribosylformylglycinamidine synthase subunit PurQ / glutaminase: purQ.
* 5'-Methylthioadenosine <=> 5'-S-Methyl-5'-thioinosine. 5'-Methylthioadenosine + H2O <=> 5'-S-Methyl-5'-thioinosine + Ammonia (R09660, EC 3.5.4.31). Catalysed by 5-methylthioadenosine/S-adenosylhomocysteine deaminase: mtaD (MHLNE_09810), triA_1 (MHLNE_12880).
* Itaconate <=> Itaconyl-CoA. ATP + Itaconate + CoA <=> ADP + Orthophosphate + Itaconyl-CoA (R02404, EC 6.2.1.5). Catalysed by succinyl-CoA synthetase alpha subunit: sucD_1; succinyl-CoA synthetase beta subunit: sucC_1.
* Glycerone phosphate <=> Methylglyoxal. Glycerone phosphate <=> Methylglyoxal + Orthophosphate (R01016, EC 4.2.3.3). Catalysed by methylglyoxal synthase: mgsA (MHLNE_13360).
* D-Fructose 6-phosphate <=> D-Fructose 1,6-bisphosphate. Diphosphate + D-Fructose 6-phosphate <=> Orthophosphate + D-Fructose 1,6-bisphosphate (R00764, EC 2.7.1.90). Catalysed by ATP-dependent phosphofructokinase / diphosphate-dependent phosphofructokinase: pfp_1, pfkA2.
* GTP <=> Guanosine 3'-diphosphate 5'-triphosphate. ATP + GTP <=> AMP + Guanosine 3'-diphosphate 5'-triphosphate (R00429, EC 2.7.6.5). Catalysed by GTP diphosphokinase / guanosine-3',5'-bis(diphosphate) 3'-diphosphatase: relA (MHLNE_16990).
* Guanosine 3',5'-bis(diphosphate) <=> GDP. Guanosine 3',5'-bis(diphosphate) + H2O <=> GDP + Diphosphate (R00336, EC 3.1.7.2). Catalysed by GTP diphosphokinase / guanosine-3',5'-bis(diphosphate) 3'-diphosphatase: relA.
* GDP <=> GTP. GTP + Pyruvate <=> GDP + Phosphoenolpyruvate (R00430, EC 2.7.1.40). Catalysed by pyruvate kinase: pyk.
* Guanine <=> GMP. GMP + Diphosphate <=> Guanine + 5-Phospho-alpha-D-ribose 1-diphosphate (R01229, EC 2.4.2.22, 2.4.2.8). Catalysed by hypoxanthine phosphoribosyltransferase: hpt (MHLNE_21390); xanthine phosphoribosyltransferase: xpt (MHLNE_03010).
* Xanthine <=> Xanthosine 5'-phosphate. Xanthosine 5'-phosphate + Diphosphate <=> Xanthine + 5-Phospho-alpha-D-ribose 1-diphosphate (R02142, EC 2.4.2.22, 2.4.2.8). Catalysed by hypoxanthine phosphoribosyltransferase: hpt; xanthine phosphoribosyltransferase: xpt.
* Xanthosine 5'-phosphate <=> Xanthosine. Xanthosine 5'-phosphate + H2O <=> Xanthosine + Orthophosphate (R02719, EC 3.1.3.5). Catalysed by 5'/3'-nucleotidase: surE.
* Deoxyguanosine <=> dGMP. dGMP + H2O <=> Deoxyguanosine + Orthophosphate (R01968, EC 3.1.3.5). Catalysed by 5'/3'-nucleotidase: surE.
* GTP <=> dGTP. GTP + Formate <=> dGTP + CO2 + H2O (R11633, EC 1.1.98.6). Catalysed by ribonucleoside-triphosphate reductase (formate): nrdD (MHLNE_19060).
* Tetrahydrofolate <=> 10-Formyltetrahydrofolate. L-Methionyl-tRNA + 10-Formyltetrahydrofolate <=> Tetrahydrofolate + N-Formylmethionyl-tRNA (R03940, EC 2.1.2.9). Catalysed by methionyl-tRNA formyltransferase: fmt_1 (MHLNE_00400), fmt_2 (MHLNE_09150).
* Tetrahydrofolate <=> 5,10-Methenyltetrahydrofolate. 5'-Phosphoribosylglycinamide + 5,10-Methenyltetrahydrofolate + H2O <=> 5'-Phosphoribosyl-N-formylglycinamide + Tetrahydrofolate (R04326, EC 2.1.2.2). Catalysed by phosphoribosylglycinamide formyltransferase 1: purN.
* Hydrogen sulfide <=> Thiosulfate. Thiosulfate + Menaquinol <=> Sulfite + Hydrogen sulfide + Menaquinone (R10149, EC 1.8.5.5). Catalysed by thiosulfate reductase / polysulfide reductase chain A: phsA (MHLNE_04040).
* dATP <=> dADP. dATP + Pyruvate <=> dADP + Phosphoenolpyruvate (R01138, EC 2.7.1.40). Catalysed by pyruvate kinase: pyk.
* dADP <=> dAMP. ATP + dAMP <=> ADP + dADP (R01547, EC 2.7.4.3). Catalysed by adenylate kinase: adk.
* dAMP <=> Deoxyadenosine. dAMP + H2O <=> Deoxyadenosine + Orthophosphate (R02088, EC 3.1.3.5). Catalysed by 5'/3'-nucleotidase: surE.
* ATP <=> dATP. ATP + Formate <=> dATP + CO2 + H2O (R11634, EC 1.1.98.6). Catalysed by ribonucleoside-triphosphate reductase (formate): nrdD.
* Dimethyl sulfide <=> Dimethyl sulfoxide. Dimethyl sulfide + Menaquinone + H2O <=> Dimethyl sulfoxide + Menaquinol (R09501, EC 1.8.5.3). Catalysed by dimethyl sulfoxide reductase iron-sulfur subunit: ttrB_2 (MHLNE_19390); anaerobic dimethyl sulfoxide reductase subunit A: pcrA_1 (MHLNE_19400).
* Cob(I)yrinate a,c diamide <=> Adenosyl cobyrinate a,c diamide. Cob(I)yrinate a,c diamide + ATP <=> Adenosyl cobyrinate a,c diamide + Triphosphate (R05220, EC 2.5.1.17). Catalysed by cob(I)alamin adenosyltransferase: cobO.
* IMP <=> Hypoxanthine. IMP + Diphosphate <=> Hypoxanthine + 5-Phospho-alpha-D-ribose 1-diphosphate (R01132, EC 2.4.2.8). Catalysed by hypoxanthine phosphoribosyltransferase: hpt.
* Dimethylallyl diphosphate <=> tRNA containing 6-isopentenyladenosine. Dimethylallyl diphosphate + tRNA adenine <=> Diphosphate + tRNA containing 6-isopentenyladenosine (R01122, EC 2.5.1.75). Catalysed by tRNA dimethylallyltransferase: miaA (MHLNE_11730).
* 2-Oxobutanoate <=> Propanoyl-CoA. 2 Oxidized ferredoxin + 2-Oxobutanoate + CoA <=> 2 Reduced ferredoxin + Propanoyl-CoA + CO2 + 2 H+ (R01199, EC 1.2.7.1). Catalysed by pyruvate ferredoxin oxidoreductase alpha subunit: porA_1, porA_2; pyruvate ferredoxin oxidoreductase gamma subunit: padE.
* D-Fructose 1-phosphate <=> Glycerone phosphate. D-Fructose 1-phosphate <=> Glycerone phosphate + D-Glyceraldehyde (R02568, EC 4.1.2.13). Catalysed by fructose 1,6-bisphosphate aldolase/phosphatase: fbp; fructose-bisphosphate aldolase, class II: fba.
* CMP <=> Cytidine. CMP + H2O <=> Cytidine + Orthophosphate (R00511, EC 3.1.3.5). Catalysed by 5'/3'-nucleotidase: surE.
* Uracil <=> Cytosine. Cytosine + H2O <=> Uracil + Ammonia (R00974, EC 3.5.4.1). Catalysed by cytosine/creatinine deaminase: atzC (MHLNE_04140).
* Cytidine <=> Cytosine. Cytidine + Orthophosphate <=> Cytosine + alpha-D-Ribose 1-phosphate (R02296, EC 2.4.2.2). Catalysed by pyrimidine-nucleoside phosphorylase: pdp.
* dUMP <=> dCMP. dCMP + H2O <=> dUMP + Ammonia (R01663, EC 3.5.4.12). Catalysed by dCMP deaminase: tadA_2 (MHLNE_24690).
* dUTP <=> UTP. UTP + Formate <=> dUTP + CO2 + H2O (R11635, EC 1.1.98.6). Catalysed by ribonucleoside-triphosphate reductase (formate): nrdD.
* CTP <=> dCTP. CTP + Formate <=> dCTP + CO2 + H2O (R11636, EC 1.1.98.6). Catalysed by ribonucleoside-triphosphate reductase (formate): nrdD.
* L-Serine <=> Dehydroalanine. L-Serine <=> Dehydroalanine + H2O (R00590, EC 4.3.1.17). Catalysed by L-serine dehydratase: sdhB.
* L-Serine <=> 5,10-Methylenetetrahydromethanopterin. L-Serine + 5,6,7,8-Tetrahydromethanopterin <=> 5,10-Methylenetetrahydromethanopterin + Glycine + H2O (R09099, EC 2.1.2.1). Catalysed by glycine hydroxymethyltransferase: glyA.
* D-Glycerate <=> 2-Hydroxy-3-oxopropanoate. D-Glycerate + NAD+ <=> 2-Hydroxy-3-oxopropanoate + NADH + H+ (R01745, EC 1.1.1.60). Catalysed by 2-hydroxy-3-oxopropionate reductase: garR_1 (MHLNE_05180), garR_2 (MHLNE_06210).
* D-Glycerate <=> 2-Hydroxy-3-oxopropanoate. D-Glycerate + NADP+ <=> 2-Hydroxy-3-oxopropanoate + NADPH + H+ (R01747, EC 1.1.1.60). Catalysed by 2-hydroxy-3-oxopropionate reductase: garR_1, garR_2.
* Hydroxyproline <=> L-1-Pyrroline-3-hydroxy-5-carboxylate. Hydroxyproline + NAD+ <=> L-1-Pyrroline-3-hydroxy-5-carboxylate + NADH + H+ (R03291, EC 1.5.1.2). Catalysed by pyrroline-5-carboxylate reductase: proC.
* Hydroxyproline <=> L-1-Pyrroline-3-hydroxy-5-carboxylate. Hydroxyproline + NADP+ <=> L-1-Pyrroline-3-hydroxy-5-carboxylate + NADPH + H+ (R03293, EC 1.5.1.2). Catalysed by pyrroline-5-carboxylate reductase: proC.
* alpha-D-Ribose 1-phosphate <=> D-Ribose 5-phosphate (R01057, EC 5.4.2.7). Catalysed by phosphopentomutase: deoB (MHLNE_15050).
* UMP <=> Uridine. UMP + H2O <=> Uridine + Orthophosphate (R00963, EC 3.1.3.5). Catalysed by 5'/3'-nucleotidase: surE.
* UMP <=> Uracil. UMP + Diphosphate <=> Uracil + 5-Phospho-alpha-D-ribose 1-diphosphate (R00966, EC 2.4.2.9). Catalysed by pyrimidine operon attenuation protein / uracil phosphoribosyltransferase: pyrR (MHLNE_08730).
* Thiamin diphosphate <=> Thiamin monophosphate. Thiamin diphosphate + H2O <=> Thiamin monophosphate + Orthophosphate (R00615, EC 3.6.1.-). Catalysed by ribosome biogenesis GTPase / thiamine phosphate phosphatase: rsgA.
* Thiamin diphosphate <=> Thiamin triphosphate. Thiamin diphosphate + ADP <=> Thiamin triphosphate + AMP (R11319, EC 2.7.4.3). Catalysed by adenylate kinase: adk.
* 2-Polyprenyl-6-methoxy-1,4-benzoquinone <=> 2-Polyprenyl-3-methyl-6-methoxy-1,4-benzoquinone. 2-Polyprenyl-6-methoxy-1,4-benzoquinone + S-Adenosyl-L-methionine <=> 2-Polyprenyl-3-methyl-6-methoxy-1,4-benzoquinone + S-Adenosyl-L-homocysteine (R08774). Catalysed by demethylmenaquinone methyltransferase / 2-methoxy-6-polyprenyl-1,4-benzoquinol methylase: menG.
* Links Ubiquinol and Ubiquinone. 2 Ubiquinol + Oxygen + 4 H+ <=> 2 Ubiquinone + 2 H2O + 4 H+ (R11325, EC 7.1.1.7). Catalysed by cytochrome bd ubiquinol oxidase subunit I: cydA (MHLNE_21330); cytochrome bd ubiquinol oxidase subunit II: cydB (MHLNE_21340).
* meso-2,6-Diaminoheptanedioate <=> UDP-N-acetylmuramoyl-L-alanyl-gamma-D-glutamyl-meso-2,6-diaminopimelate. ATP + UDP-N-acetylmuramoyl-L-alanyl-D-glutamate + meso-2,6-Diaminoheptanedioate <=> ADP + Orthophosphate + UDP-N-acetylmuramoyl-L-alanyl-gamma-D-glutamyl-meso-2,6-diaminopimelate (R02788, EC 6.3.2.13). Catalysed by UDP-N-acetylmuramoyl-L-alanyl-D-glutamate--2,6-diaminopimelate ligase: murE (MHLNE_08320).
* UDP-N-acetylmuramoyl-L-alanyl-D-glutamyl-6-carboxy-L-lysyl-D-alanyl-D-alanine <=> Undecaprenyl-diphospho-N-acetylmuramoyl-L-alanyl-D-glutamyl-meso-2,6-diaminopimeloyl-D-alanyl-D-alanine. UDP-N-acetylmuramoyl-L-alanyl-D-glutamyl-6-carboxy-L-lysyl-D-alanyl-D-alanine + di-trans,poly-cis-Undecaprenyl phosphate <=> UMP + Undecaprenyl-diphospho-N-acetylmuramoyl-L-alanyl-D-glutamyl-meso-2,6-diaminopimeloyl-D-alanyl-D-alanine (R05630, EC 2.7.8.13). Catalysed by phospho-N-acetylmuramoyl-pentapeptide-transferase: mraY (MHLNE_08340).
* D-Glucose + ADP-glucose <=> alpha,alpha-Trehalose. ADP-glucose + D-Glucose <=> alpha,alpha-Trehalose + ADP (R08946, EC 2.4.1.245). Catalysed by trehalose synthase: treT (MHLNE_19840).
* UDP-glucose <=> alpha,alpha-Trehalose. UDP-glucose + D-Glucose <=> alpha,alpha-Trehalose + UDP (R11306, EC 2.4.1.245). Catalysed by trehalose synthase: treT.
* Nicotinate D-ribonucleotide <=> Nicotinate. Nicotinate D-ribonucleotide + Diphosphate + ADP + Orthophosphate <=> Nicotinate + 5-Phospho-alpha-D-ribose 1-diphosphate + ATP + H2O + H+ (R01724, EC 6.3.4.21). Catalysed by nicotinate phosphoribosyltransferase: pncB2 (MHLNE_18450).
* Nicotinate <=> 6-Hydroxynicotinate. Nicotinate + NADP+ + H2O <=> 6-Hydroxynicotinate + NADPH + H+ (R01720, EC 1.17.1.5). Catalysed by nicotinate dehydrogenase large molybdopterin subunit: ndhL_1 (MHLNE_12900).
* Nicotinate D-ribonucleotide <=> Nicotinate D-ribonucleoside. Nicotinate D-ribonucleotide + H2O <=> Nicotinate D-ribonucleoside + Orthophosphate (R03346, EC 3.1.3.5). Catalysed by 5'/3'-nucleotidase: surE.
* NAD+ <=> NADP+. ATP + NAD+ <=> ADP + NADP+ (R00104, EC 2.7.1.23). Catalysed by NAD+ kinase: nadK (MHLNE_15140).
* dGDP <=> dGTP. dGTP + Pyruvate <=> dGDP + Phosphoenolpyruvate (R01858, EC 2.7.1.40). Catalysed by pyruvate kinase: pyk.
* L-Alanine <=> D-Alanine (R00401, EC 5.1.1.1). Catalysed by alanine racemase: alr1_1 (MHLNE_22270).
* Formate <=> CO2. Formate + NAD+ <=> H+ + CO2 + NADH (R00519, EC 1.17.1.9). Catalysed by formate dehydrogenase subunit gamma: fdoI (MHLNE_04060).
* O-Phospho-L-serine <=> L-Cysteine. O-Phospho-L-serine + Hydrogen sulfide <=> L-Cysteine + Orthophosphate (R07274, EC 2.5.1.47). Catalysed by cysteine synthase: cysK.
* Thymine <=> Thymidine. Thymidine + Orthophosphate <=> Thymine + 2-Deoxy-D-ribose 1-phosphate (R01570, EC 2.4.2.2). Catalysed by pyrimidine-nucleoside phosphorylase: pdp.
* Thymidine <=> dTMP. dTMP + H2O <=> Thymidine + Orthophosphate (R01569, EC 3.1.3.5). Catalysed by 5'/3'-nucleotidase: surE.
* Biotin <=> Biotinyl-5'-AMP. ATP + Biotin <=> Diphosphate + Biotinyl-5'-AMP (R01074, EC 6.3.4.15). Catalysed by BirA family transcriptional regulator, biotin operon repressor / biotin---[acetyl-CoA-carboxylase] ligase: birA (MHLNE_01590).
* Biotinyl-5'-AMP <=> Holo-[carboxylase]. Biotinyl-5'-AMP + Apo-[carboxylase] <=> AMP + Holo-[carboxylase] (R05145, EC 6.3.4.15). Catalysed by BirA family transcriptional regulator, biotin operon repressor / biotin---[acetyl-CoA-carboxylase] ligase: birA.
* S-Adenosyl-L-homocysteine <=> S-Inosyl-L-homocysteine. S-Adenosyl-L-homocysteine + H2O <=> S-Inosyl-L-homocysteine + Ammonia (R00193, EC 3.5.4.28). Catalysed by 5-methylthioadenosine/S-adenosylhomocysteine deaminase: mtaD, triA_1.
* (2R)-3-Sulfolactate <=> Pyruvate. (2R)-3-Sulfolactate <=> Pyruvate + HSO3- (R07633, EC 4.4.1.24). Catalysed by (2R)-sulfolactate sulfo-lyase subunit beta: suyB (MHLNE_14990).
* Propanoate <=> Propanoyl-CoA. ATP + Propanoate + CoA <=> AMP + Diphosphate + Propanoyl-CoA (R00925, EC 6.2.1.1). Catalysed by acetyl-CoA synthetase: acsA.
* Propanoate <=> Propanoyl phosphate. ATP + Propanoate <=> ADP + Propanoyl phosphate (R01353, EC 2.7.2.1). Catalysed by acetate kinase: ackA.
* D-Tagatose 6-phosphate <=> D-Tagatose 1,6-bisphosphate. D-Tagatose 6-phosphate + ATP <=> D-Tagatose 1,6-bisphosphate + ADP (R03236, EC 2.7.1.11). Catalysed by 6-phosphofructokinase 1: pfkA; ATP-dependent phosphofructokinase / diphosphate-dependent phosphofructokinase: pfp_1, pfkA2.
* D-Tagatose 6-phosphate <=> D-Tagatose 1,6-bisphosphate. CTP + D-Tagatose 6-phosphate <=> CDP + D-Tagatose 1,6-bisphosphate (R03237, EC 2.7.1.11). Catalysed by 6-phosphofructokinase 1: pfkA.
* D-Tagatose 6-phosphate <=> D-Tagatose 1,6-bisphosphate. UTP + D-Tagatose 6-phosphate <=> UDP + D-Tagatose 1,6-bisphosphate (R03238, EC 2.7.1.11). Catalysed by 6-phosphofructokinase 1: pfkA.
* D-Tagatose 6-phosphate <=> D-Tagatose 1,6-bisphosphate. ITP + D-Tagatose 6-phosphate <=> IDP + D-Tagatose 1,6-bisphosphate (R03239, EC 2.7.1.11). Catalysed by 6-phosphofructokinase 1: pfkA.
* Putrescine <=> 4-Aminobutyraldehyde. Putrescine + 2-Oxoglutarate <=> 4-Aminobutyraldehyde + L-Glutamate (R01155, EC 2.6.1.82). Catalysed by putrescine aminotransferase: pigE_2.
* Creatinine <=> N-Methylhydantoin. Creatinine + H2O <=> N-Methylhydantoin + Ammonia (R02922, EC 3.5.4.21). Catalysed by cytosine/creatinine deaminase: atzC.
* N-Methylhydantoin <=> N-Carbamoylsarcosine. ATP + N-Methylhydantoin + 2 H2O <=> ADP + Orthophosphate + N-Carbamoylsarcosine (R03187, EC 3.5.2.14). Catalysed by N-methylhydantoinase A: apc3 (MHLNE_03590); N-methylhydantoinase B: apc4 (MHLNE_03600).
* 3'-Phosphoadenylyl sulfate <=> Adenylyl sulfate. 3'-Phosphoadenylyl sulfate + H2O <=> Adenylyl sulfate + Orthophosphate (R00508, EC 3.1.3.7). Catalysed by bifunctional oligoribonuclease and PAP phosphatase NrnA: nrnA (MHLNE_10780).
* D-Glucose 6-phosphate <=> D-Fructose 6-phosphate (R00771, EC 5.3.1.9). Catalysed by glucose-6-phosphate isomerase, archaeal: pgiA.
* 4-Hydroxy-2-oxoglutarate <=> Glyoxylate. 4-Hydroxy-2-oxoglutarate <=> Pyruvate + Glyoxylate (R00470, EC 4.1.3.42). Catalysed by 2-dehydro-3-deoxyphosphogluconate aldolase / (4S)-4-hydroxy-2-oxoglutarate aldolase: kdgA.
* L-Asparagine <=> L-Aspartate. ATP + L-Aspartate + L-Glutamine + H2O <=> AMP + Diphosphate + L-Asparagine + L-Glutamate (R00578, EC 6.3.5.4). Catalysed by asparagine synthase (glutamine-hydrolysing): asnO (MHLNE_13840).
* ITP <=> IDP. ATP + IDP <=> ADP + ITP (R00722, EC 2.7.4.6). Catalysed by nucleoside-diphosphate kinase: ndk.
* 5-Methylcytosine <=> Thymine. 5-Methylcytosine + H2O <=> Thymine + Ammonia (R01411, EC 3.5.4.1). Catalysed by cytosine/creatinine deaminase: atzC.
* Cob(I)alamin <=> Cobamide coenzyme. ATP + Cob(I)alamin <=> Triphosphate + Cobamide coenzyme (R01492, EC 2.5.1.17). Catalysed by cob(I)alamin adenosyltransferase: cobO.
* Deoxycytidine <=> dCMP. dCMP + H2O <=> Deoxycytidine + Orthophosphate (R01664, EC 3.1.3.5). Catalysed by 5'/3'-nucleotidase: surE.
* (R)-S-Lactoylglutathione <=> (R)-Lactate. (R)-S-Lactoylglutathione + H2O <=> Glutathione + (R)-Lactate (R01736, EC 3.1.2.6). Catalysed by hydroxyacylglutathione hydrolase: gloC (MHLNE_16970).
* O-Acetyl-L-homoserine <=> L-Homoserine. Acetyl-CoA + L-Homoserine <=> CoA + O-Acetyl-L-homoserine (R01776, EC 2.3.1.31). Catalysed by homoserine O-acetyltransferase/O-succinyltransferase: metXA.
* Nicotinamide-beta-riboside <=> Nicotinamide D-ribonucleotide. Nicotinamide D-ribonucleotide + H2O <=> Nicotinamide-beta-riboside + Orthophosphate (R02323, EC 3.1.3.5). Catalysed by 5'/3'-nucleotidase: surE.
* Nicotinamide D-ribonucleotide <=> NAD+. ATP + Nicotinamide D-ribonucleotide <=> Diphosphate + NAD+ (R00137, EC 2.7.7.18). Catalysed by nicotinate-nucleotide adenylyltransferase: nadD.
* Deoxyuridine <=> dUMP. dUMP + H2O <=> Deoxyuridine + Orthophosphate (R02102, EC 3.1.3.5). Catalysed by 5'/3'-nucleotidase: surE.
* Deoxyuridine <=> Uracil. Deoxyuridine + Orthophosphate <=> Uracil + 2-Deoxy-D-ribose 1-phosphate (R02484, EC 2.4.2.2). Catalysed by pyrimidine-nucleoside phosphorylase: pdp.
* beta-D-Fructose 6-phosphate <=> alpha-D-Glucose 6-phosphate. alpha-D-Glucose 6-phosphate <=> beta-D-Fructose 6-phosphate (R02740, EC 5.3.1.9). Catalysed by glucose-6-phosphate isomerase, archaeal: pgiA.
* 2-Deoxy-D-ribose 1-phosphate <=> 2-Deoxy-D-ribose 5-phosphate (R02749, EC 5.4.2.7). Catalysed by phosphopentomutase: deoB.
* (3R)-3-Hydroxyacyl-[acyl-carrier protein] <=> trans-2,3-Dehydroacyl-[acyl-carrier protein]. (3R)-3-Hydroxyacyl-[acyl-carrier protein] <=> trans-2,3-Dehydroacyl-[acyl-carrier protein] + H2O (R10208, EC 4.2.1.59). Catalysed by 3-hydroxyacyl-[acyl-carrier-protein] dehydratase: fabZ.
* UDPMurNAc(oyl-L-Ala-D-gamma-Glu-L-Lys-D-Ala-D-Ala) <=> MurAc(oyl-L-Ala-D-gamma-Glu-L-Lys-D-Ala-D-Ala)-diphospho-undecaprenol. UDPMurNAc(oyl-L-Ala-D-gamma-Glu-L-Lys-D-Ala-D-Ala) + di-trans,poly-cis-Undecaprenyl phosphate <=> UMP + MurAc(oyl-L-Ala-D-gamma-Glu-L-Lys-D-Ala-D-Ala)-diphospho-undecaprenol (R05629, EC 2.7.8.13). Catalysed by phospho-N-acetylmuramoyl-pentapeptide-transferase: mraY.
* Undecaprenyl-diphospho-N-acetylmuramoyl-(N-acetylglucosamine)-L-alanyl-gamma-D-glutamyl-L-lysyl-D-alanyl-D-alanine <=> Undecaprenyl-diphospho-N-acetylmuramoyl-(N-acetylglucosamine)-L-alanyl-D-isoglutaminyl-L-lysyl-D-alanyl-D-alanine. ATP + Undecaprenyl-diphospho-N-acetylmuramoyl-(N-acetylglucosamine)-L-alanyl-gamma-D-glutamyl-L-lysyl-D-alanyl-D-alanine + Ammonia <=> ADP + Orthophosphate + Undecaprenyl-diphospho-N-acetylmuramoyl-(N-acetylglucosamine)-L-alanyl-D-isoglutaminyl-L-lysyl-D-alanyl-D-alanine (R05030, EC 6.3.5.13). Catalysed by lipid II isoglutaminyl synthase (glutamine-hydrolysing): gatD (MHLNE_10130); lipid II isoglutaminyl synthase (glutamine-hydrolysing): murT (MHLNE_10140).
* Pantetheine <=> Pantetheine 4'-phosphate. ATP + Pantetheine <=> ADP + Pantetheine 4'-phosphate (R02971, EC 2.7.1.33). Catalysed by type III pantothenate kinase: coaX.
* 3-Mercaptolactate <=> Mercaptopyruvate. 3-Mercaptolactate + NAD+ <=> Mercaptopyruvate + NADH + H+ (R03104, EC 1.1.1.27). Catalysed by L-lactate dehydrogenase: ldh.
* 2',3'-Cyclic AMP <=> 3'-AMP. 2',3'-Cyclic AMP + H2O <=> 3'-AMP (R03537, EC 3.1.4.16). Catalysed by 2',3'-cyclic-nucleotide 2'-phosphodiesterase: ymdB_2 (MHLNE_11430).
* 3'-AMP <=> Adenosine. 3'-AMP + H2O <=> Adenosine + Orthophosphate (R01562, EC 3.1.3.6). Catalysed by 5'/3'-nucleotidase: surE.
* 2',3'-Cyclic UMP <=> 3'-UMP. 2',3'-Cyclic UMP + H2O <=> 3'-UMP (R03538, EC 3.1.4.16). Catalysed by 2',3'-cyclic-nucleotide 2'-phosphodiesterase: ymdB_2.
* 3'-UMP <=> Uridine. 3'-UMP + H2O <=> Uridine + Orthophosphate (R01877, EC 3.1.3.6). Catalysed by 5'/3'-nucleotidase: surE.
* Carbamate <=> Carbamoyl phosphate. ATP + Carbamate <=> ADP + Carbamoyl phosphate (R01395, EC 6.3.5.5). Catalysed by carbamoyl-phosphate synthase large subunit: purD_2, carB; carbamoyl-phosphate synthase small subunit: carA.
* D-Allose 6-phosphate <=> D-Allulose 6-phosphate (R09030, EC 5.3.1.6). Catalysed by ribose 5-phosphate isomerase B: ywlF.
* Hydrogen selenide <=> Selenophosphoric acid. ATP + Hydrogen selenide + H2O <=> AMP + Selenophosphoric acid + Orthophosphate (R03595, EC 2.7.9.3). Catalysed by selenide, water dikinase: selD (MHLNE_16570).
* Glutaminyl-tRNA <=> L-Glutamyl-tRNA(Gln). Glutaminyl-tRNA + L-Glutamate + Orthophosphate + ADP <=> L-Glutamyl-tRNA(Gln) + L-Glutamine + ATP + H2O (R03905, EC 6.3.5.7). Catalysed by aspartyl-tRNA(Asn)/glutamyl-tRNA(Gln) amidotransferase subunit A: gatA (MHLNE_20610); aspartyl-tRNA(Asn)/glutamyl-tRNA(Gln) amidotransferase subunit B: gatB (MHLNE_20600); aspartyl-tRNA(Asn)/glutamyl-tRNA(Gln) amidotransferase subunit C: gatC (MHLNE_20620).
* 2',3'-Cyclic CMP <=> 3'-CMP. 2',3'-Cyclic CMP + H2O <=> 3'-CMP (R03929, EC 3.1.4.16). Catalysed by 2',3'-cyclic-nucleotide 2'-phosphodiesterase: ymdB_2.
* 3'-CMP <=> Cytidine. 3'-CMP + H2O <=> Cytidine + Orthophosphate (R02370, EC 3.1.3.6). Catalysed by 5'/3'-nucleotidase: surE.
* Phenylpropanoate <=> trans-Cinnamate. Phenylpropanoate + NAD+ <=> trans-Cinnamate + NADH + H+ (R02252, EC 1.3.1.31). Catalysed by 2-enoate reductase: fldZ (MHLNE_21050).
* L-Selenomethionine <=> Selenomethionyl-tRNA(Met). ATP + L-Selenomethionine + tRNA(Met) <=> AMP + Diphosphate + Selenomethionyl-tRNA(Met) (R04773, EC 6.1.1.10). Catalysed by methionyl-tRNA synthetase: metG (MHLNE_00520).
* 2',3'-Cyclic GMP <=> Guanosine 3'-phosphate. 2',3'-Cyclic GMP + H2O <=> Guanosine 3'-phosphate (R05135, EC 3.1.4.16). Catalysed by 2',3'-cyclic-nucleotide 2'-phosphodiesterase: ymdB_2.
* Guanosine 3'-phosphate <=> Guanosine. Guanosine 3'-phosphate + H2O <=> Guanosine + Orthophosphate (R02148, EC 3.1.3.6). Catalysed by 5'/3'-nucleotidase: surE.
* Cobalt-precorrin 3 <=> Cobalt-precorrin 4. Cobalt-precorrin 3 + S-Adenosyl-L-methionine <=> Cobalt-precorrin 4 + S-Adenosyl-L-homocysteine (R05809, EC 2.1.1.131). Catalysed by precorrin-3B C17-methyltransferase / cobalt-factor III methyltransferase: cbiH.
* (S)-2-Aminobutanoate <=> 2-Oxobutanoate. (S)-2-Aminobutanoate + 2-Oxoglutarate <=> 2-Oxobutanoate + L-Glutamate (R10991, EC 2.6.1.42). Catalysed by branched-chain amino acid aminotransferase: ilvE.
* Acyl-[acyl-carrier protein] <=> Acyl phosphate. Acyl-[acyl-carrier protein] + Orthophosphate <=> Acyl phosphate + Acyl-carrier protein (R12240, EC 2.3.1.274). Catalysed by phosphate acyltransferase: plsX (MHLNE_09570).
* Acyl-[acyl-carrier protein] + Malonyl-[acyl-carrier protein] <=> 3-Oxoacyl-[acyl-carrier protein] + CO2 + Acyl-carrier protein (R02768, EC 2.3.1.179). Catalysed by 3-oxoacyl-[acyl-carrier-protein] synthase II: fabF.

[Other genes on the map]
* atpB (MHLNE_24640): F-type H+-transporting ATPase subunit a [K02108]
* atpF (MHLNE_24620): F-type H+-transporting ATPase subunit b [K02109]
* atpE (MHLNE_24630): F-type H+-transporting ATPase subunit c [K02110]
* atpA (MHLNE_24600): F-type H+/Na+-transporting ATPase subunit alpha [K02111; EC 7.1.2.2, 7.2.2.1]
* atpD (MHLNE_24580): F-type H+/Na+-transporting ATPase subunit beta [K02112; EC 7.1.2.2, 7.2.2.1]
* atpH (MHLNE_24610): F-type H+-transporting ATPase subunit delta [K02113]
* atpC (MHLNE_24570): F-type H+-transporting ATPase subunit epsilon [K02114]
* atpG (MHLNE_24590): F-type H+-transporting ATPase subunit gamma [K02115]
* pbpA (MHLNE_09270): penicillin-binding protein A [K05364]
* mtgA (MHLNE_17330): penicillin-binding protein 1A [K05366; EC 2.4.99.28, 3.4.16.4]
* mrdA (MHLNE_05350): penicillin-binding protein 2 [K05515; EC 3.4.16.4]
* dacF_2 (MHLNE_15040): serine-type D-Ala-D-Ala carboxypeptidase (penicillin-binding protein 5/6) [K07258; EC 3.4.16.4]
* spoVD (MHLNE_08310): stage V sporulation protein D (sporulation-specific penicillin-binding protein) [K08384]

This pathway is Metabolic pathways - Neomoorella humiferrea.
KEGG pathway mhui01100

[Modules complete in this genome]
* Lysine biosynthesis, DAP aminotransferase pathway, aspartate => lysine (M00527)
* Valine/isoleucine biosynthesis, pyruvate => valine / 2-oxobutanoate => isoleucine (M00019)
* Cysteine biosynthesis, serine => cysteine (M00021)
* Ornithine biosynthesis, glutamate => ornithine (M00028)
* Adenine ribonucleotide biosynthesis, IMP => ADP,ATP (M00049)
* Pyrimidine ribonucleotide biosynthesis, UMP => UDP/UTP,CDP/CTP (M00052)
* beta-Oxidation, acyl-CoA synthesis (M00086)
* Polyamine biosynthesis, arginine => agmatine => putrescine => spermidine (M00133)
* C1-unit interconversion, prokaryotes (M00140)
* Citrate cycle, first carbon oxidation, oxaloacetate => 2-oxoglutarate (M00010)
* Glycolysis, core module involving three-carbon compounds (M00002)
* Gluconeogenesis, oxaloacetate => fructose-6P (M00003)
* PRPP biosynthesis, ribose-5P => PRPP (M00005)
* Pentose phosphate pathway, non-oxidative phase, fructose-6P => ribose-5P (M00007)
* Proline biosynthesis, glutamate => proline (M00015)
* Threonine biosynthesis, aspartate => homoserine => threonine (M00018)
* F-type ATPase, prokaryotes and chloroplasts (M00157)
* Phosphate acetyltransferase-acetate kinase pathway, acetyl-CoA => acetate (M00579)
* Leucine biosynthesis, 2-oxoisovalerate => 2-oxoisocaproate (M00432)
* Fatty acid biosynthesis, elongation (M00083)
* Pyruvate oxidation, pyruvate => acetyl-CoA (M00307)
* Arginine biosynthesis, ornithine => arginine (M00844)
* Heme biosynthesis, archaea, siroheme => heme (M00847)
* UDP-GlcNAc biosynthesis, prokaryotes, Fru-6P => UDP-GlcNAc (M00909)
* Pyridoxal phosphate biosynthesis, R5P + glyceraldehyde-3P + glutamine => pyridoxal-P (M00916)
* Thiamine salvage pathway, HMP/HET => TMP (M00899)
* UDP-Galf biosynthesis, UDP-Glc => UDP-Galf (M01004)
